Lactobacillus delbrueckii subsp. lactis strain CNRZ226 (Tjmoutinho/Lactobacillus): Alanine, aspartate and glutamate metabolism
Organism: Lactobacillus delbrueckii subsp. lactis
10 reactions and 9 genes.
The model file names no subsystems; reactions are grouped by the subsystem or pathway that their identifiers have in BiGG, VMH, KEGG or MetaCyc, so a group may be only a fragment of its pathway.

1. Succinate-semialdehyde:NADP+ oxidoreductase (rxn00509_c), EC 1.2.1.16, 1.2.1.79
   H2O + NADP + 4-Oxobutanoate → NADPH + Succinate + 2 H+  (cytosol)
   Genes: 29397_._11_._peg_._1602

2. N-Acetyl-L-aspartate amidohydrolase (rxn00345_c), EC 3.5.1.15
   H2O + N-Acetyl-L-aspartate ⇌ Acetate + L-Aspartate  (cytosol)
   Genes: 29397_._11_._peg_._446

3. L-aspartate:L-glutamine amido-ligase (AMP-forming) (rxn00416_c), EC 6.3.5.4
   H2O + ATP + L-Aspartate + L-Glutamine → PPi + AMP + L-Glutamate + 2 H+ + L-Asparagine  (cytosol)
   Genes: 29397_._11_._peg_._726

4. L-Glutamate:ammonia ligase (ADP-forming) (rxn00187_c), EC 6.3.1.2
   ATP + NH3 + L-Glutamate → ADP + Phosphate + L-Glutamine + H+  (cytosol)
   Genes: 29397_._11_._peg_._1240

5. L-Aspartate:ammonia ligase (AMP-forming) (rxn00340_c), EC 6.3.1.1, 6.3.5.4
   ATP + NH3 + L-Aspartate → PPi + AMP + 2 H+ + L-Asparagine  (cytosol)
   Genes: 29397_._11_._peg_._976

6. L-Citrulline:L-aspartate ligase (AMP-forming) (rxn01434_c), EC 6.3.4.5
   ATP + L-Aspartate + Citrulline ⇌ PPi + AMP + 2 H+ + L-Argininosuccinate  (cytosol)
   Genes: 29397_._11_._peg_._1786

7. 2-(Nomega-L-arginino)succinate arginine-lyase (fumarate-forming) (rxn00802_c), EC 4.3.2.1
   L-Argininosuccinate ⇌ L-Arginine + Fumarate  (cytosol)
   Genes: 29397_._11_._peg_._1785

8. L-Aspartate ammonia-lyase (rxn00347_c), EC 3.5.1.38, 4.3.1.1
   L-Aspartate ⇌ NH3 + Fumarate  (cytosol)
   Genes: 29397_._11_._peg_._1984

9. Succinate-semialdehyde:NAD+ oxidoreductase (rxn00508_c), EC 1.2.1.16, 1.2.1.24
   H2O + NAD + 4-Oxobutanoate → NADH + Succinate + 2 H+  (cytosol)
   Genes: 29397_._11_._peg_._1602

10. Carbon-dioxide:ammonia ligase (ADP-forming,carbamate-phosphorylating) (rxn00113_c), EC 6.3.4.16, 6.3.4.16-
   H2O + 2 ATP + CO2 + NH3 ⇌ 2 ADP + Phosphate + 3 H+ + Carbamoylphosphate  (cytosol)
   Genes: 29397_._11_._peg_._418